# Tyrosine metabolism - Burkholderia humptydooensis MSMB43
KEGG pathway bud00350
Organism: Burkholderia humptydooensis MSMB43 (Prokaryotes > Bacteria > Betaproteobacteria > Burkholderia)
Projected from a reference pathway through KEGG orthologs, so not all of it need apply to this organism.
Class: Metabolism > Amino acid metabolism

## Tyrosine degradation, tyrosine => homogentisate (module M00044, complete in this genome)
(1) L-Tyrosine <=> 3-(4-Hydroxyphenyl)pyruvate. L-Tyrosine + 2-Oxoglutarate <=> 3-(4-Hydroxyphenyl)pyruvate + L-Glutamate (R00734, EC 2.6.1.57, 2.6.1.9). Catalysed by histidinol-phosphate aminotransferase: AQ610_01945, AQ610_16175, AQ610_19190; aromatic-amino-acid transaminase: AQ610_21405, AQ610_26670.
(2) 3-(4-Hydroxyphenyl)pyruvate => Homogentisate. 3-(4-Hydroxyphenyl)pyruvate + Oxygen <=> Homogentisate + CO2 (R02521, EC 1.13.11.27). Catalysed by 4-hydroxyphenylpyruvate dioxygenase: AQ610_01365, AQ610_24820.
(3) Homogentisate => 4-Maleylacetoacetate. Homogentisate + Oxygen <=> 4-Maleylacetoacetate (R02519, EC 1.13.11.5). Catalysed by homogentisate 1,2-dioxygenase: AQ610_04205.
(4) 4-Maleylacetoacetate <=> 4-Fumarylacetoacetate (R03181, EC 5.2.1.2). Catalysed by maleylacetoacetate isomerase: AQ610_16200.
(5) 4-Fumarylacetoacetate => Acetoacetate + Fumarate. Acetoacetate + Fumarate <=> 4-Fumarylacetoacetate + H2O (R01364, EC 3.7.1.2). Catalysed by fumarylacetoacetase: AQ610_04210; fumarylacetoacetate (FAA) hydrolase: AQ610_16740.

## Homoprotocatechuate degradation, homoprotocatechuate => 2-oxohept-3-enedioate (module M00533, complete in this genome)
(1) 3,4-Dihydroxyphenylacetate <=> 2-Hydroxy-5-carboxymethylmuconate semialdehyde. 3,4-Dihydroxyphenylacetate + Oxygen <=> 2-Hydroxy-5-carboxymethylmuconate semialdehyde (R03303, EC 1.13.11.15). Catalysed by 3,4-dihydroxyphenylacetate 2,3-dioxygenase: AQ610_27290.
(2) 2-Hydroxy-5-carboxymethylmuconate semialdehyde <=> 5-Carboxymethyl-2-hydroxymuconate. 2-Hydroxy-5-carboxymethylmuconate semialdehyde + NAD+ + H2O <=> 5-Carboxymethyl-2-hydroxymuconate + NADH + H+ (R04418, EC 1.2.1.60). Catalysed by 5-carboxymethyl-2-hydroxymuconic-semialdehyde dehydrogenase: AQ610_27295.
(3) 5-Carboxymethyl-2-hydroxymuconate <=> 5-Carboxy-2-oxohept-3-enedioate (R04379, EC 5.3.3.10). Catalysed by 5-carboxymethyl-2-hydroxymuconate isomerase: AQ610_27285.
(4) 5-Carboxy-2-oxohept-3-enedioate => 2-Hydroxyhepta-2,4-dienedioate. 5-Carboxy-2-oxohept-3-enedioate <=> 2-Hydroxyhepta-2,4-dienedioate + CO2 (R04380, EC 4.1.1.68). Catalysed by 5-oxopent-3-ene-1,2,5-tricarboxylate decarboxylase / 2-hydroxyhepta-2,4-diene-1,7-dioate isomerase: AQ610_27300, AQ610_27305.
(5) 2-Hydroxyhepta-2,4-dienedioate <=> 2-Oxohept-3-enedioate. 2-Oxohept-3-enedioate <=> 2-Hydroxyhepta-2,4-dienedioate (R04134, EC 5.3.3.-). Catalysed by 5-oxopent-3-ene-1,2,5-tricarboxylate decarboxylase / 2-hydroxyhepta-2,4-diene-1,7-dioate isomerase: AQ610_27300, AQ610_27305.

## Further reactions
  L-Tyrosine => 3,4-Dihydroxy-L-phenylalanine. L-Tyrosine + Oxygen <=> 3,4-Dihydroxy-L-phenylalanine + H2O (R00731, EC 1.14.18.1). Catalysed by tyrosinase: AQ610_24045.
  3,4-Dihydroxyphenylacetaldehyde => 3,4-Dihydroxyphenylacetate. 3,4-Dihydroxyphenylacetaldehyde + NAD+ + H2O <=> 3,4-Dihydroxyphenylacetate + NADH + H+ (R03300, EC 1.2.1.39). Catalysed by phenylacetaldehyde dehydrogenase: AQ610_00155, AQ610_26325.
  5,6-Dihydroxyindole => Indole-5,6-quinone. 2 5,6-Dihydroxyindole + Oxygen <=> 2 Indole-5,6-quinone + 2 H2O (R04884, EC 1.14.18.1). Catalysed by tyrosinase: AQ610_24045.
  4-Hydroxyphenylacetaldehyde <=> 4-Hydroxyphenylacetate. 4-Hydroxyphenylacetaldehyde + NAD+ + H2O <=> 4-Hydroxyphenylacetate + NADH + H+ (R02695, EC 1.2.1.39). Catalysed by phenylacetaldehyde dehydrogenase: AQ610_00155, AQ610_26325.
  3-Fumarylpyruvate => Pyruvate + Fumarate. 3-Fumarylpyruvate + H2O <=> Fumarate + Pyruvate (R01085, EC 3.7.1.20). Catalysed by fumarylpyruvate hydrolase: AQ610_25615.
  L-Tyrosine => Dopaquinone. 3,4-Dihydroxy-L-phenylalanine + L-Tyrosine + Oxygen <=> Dopaquinone + 3,4-Dihydroxy-L-phenylalanine + H2O (R02078, EC 1.14.18.1). Catalysed by tyrosinase: AQ610_24045.
  L-Tyrosine <=> 3-(4-Hydroxyphenyl)pyruvate. L-Tyrosine + H2O + NAD+ <=> 3-(4-Hydroxyphenyl)pyruvate + Ammonia + NADH + H+ (R09830, EC 1.4.1.20). Catalysed by phenylalanine dehydrogenase: AQ610_28820.
  2-Hydroxyhepta-2,4-dienedioate => 2,4-Dihydroxyhept-2-enedioate. 2-Hydroxyhepta-2,4-dienedioate + H2O <=> 2,4-Dihydroxyhept-2-enedioate (R06897, EC 4.2.1.-). Catalysed by 2-oxo-hept-3-ene-1,7-dioate hydratase: AQ610_27280.
  2,4-Dihydroxyhept-2-enedioate => Succinate semialdehyde. Succinate semialdehyde + Pyruvate <=> 2,4-Dihydroxyhept-2-enedioate (R01647, EC 4.1.2.52). Catalysed by 4-hydroxy-2-oxoheptanedioate aldolase: AQ610_27275.
  Succinate semialdehyde => Succinate. Succinate semialdehyde + NAD+ + H2O <=> Succinate + NADH + H+ (R00713, EC 1.2.1.16). Catalysed by succinate-semialdehyde dehydrogenase / glutarate-semialdehyde dehydrogenase: gabD (AQ610_21040).
  Succinate semialdehyde => Succinate. Succinate semialdehyde + NADP+ + H2O <=> Succinate + NADPH + H+ (R00714, EC 1.2.1.16, 1.2.1.79). Catalysed by succinate-semialdehyde dehydrogenase / glutarate-semialdehyde dehydrogenase: gabD.
  2-Oxohept-3-enedioate => 2,4-Dihydroxyhept-2-enedioate. 2-Oxohept-3-enedioate + H2O <=> 2,4-Dihydroxyhept-2-enedioate (R04132, EC 4.2.1.-). Catalysed by 2-oxo-hept-3-ene-1,7-dioate hydratase: AQ610_27280.
  3,4-Dihydroxyphenylethyleneglycol <=> 3,4-Dihydroxymandelaldehyde. 3,4-Dihydroxyphenylethyleneglycol + NAD+ <=> 3,4-Dihydroxymandelaldehyde + NADH + H+ (R04880, EC 1.1.1.1). Catalysed by S-(hydroxymethyl)glutathione dehydrogenase / alcohol dehydrogenase: AQ610_15015; alcohol dehydrogenase, propanol-preferring: AQ610_30045, AQ610_30160.

## Modules complete in this genome
  Tyrosine degradation, tyrosine => homogentisate (M00044)
  Homoprotocatechuate degradation, homoprotocatechuate => 2-oxohept-3-enedioate (M00533)
